One subsystem of output_pathwaytools_LF82 (PaulineGHG/aucomana), a genome-scale metabolic model of an organism or community that the file does not name: 3 reactions and 1 gene.

1. Porphobilinogen deaminase
   a [hydroxymethylbilane synthase] ES2 intermediate + porphobilinogen => a [hydroxymethylbilane synthase] ES3 intermediate + ammonium  (cytosol)
   Genes: LF82_0977

2. Porphobilinogen deaminase
   a [hydroxymethylbilane synthase] ES3 intermediate + porphobilinogen => a [hydroxymethylbilane synthase] ES4 intermediate + ammonium  (cytosol)
   Genes: LF82_0977

3. Porphobilinogen deaminase
   a [hydroxymethylbilane synthase] ES4 intermediate + H2O => preuroporphyrinogen + a holo-[hydroxymethylbilane synthase]  (cytosol)
   Genes: LF82_0977

Subsystem: dipyrromethane cofactor biosynthesis